# Cardiolipin Biosynthesis CL(8:0/12:0/i-12:0/a-25:0) (SMP0227328)

Organism: Homo sapiens
Category: Metabolite Pathway / Metabolic

## Description
Cardiolipin (CL) is an important component of the inner mitochondrial membrane where it constitutes about 20% of the total lipid composition. It is essential for the optimal function of numerous enzymes that are involved in mitochondrial energy metabolism (Wikipedia). Cardiolipin biosynthesis occurs mainly in the mitochondria, but there also exists an alternative synthesis route for CDP-diacylglycerol that takes place in the endoplasmic reticulum. This second route may supplement this pathway. All membrane-localized enzymes are coloured dark green in the image. First, dihydroxyacetone phosphate (or glycerone phosphate) from glycolysis is used by the cytosolic enzyme glycerol-3-phosphate dehydrogenase [NAD(+)] to synthesize sn-glycerol 3-phosphate. Second, the mitochondrial outer membrane enzyme glycerol-3-phosphate acyltransferase esterifies an acyl-group to the sn-1 position of sn-glycerol 3-phosphate to form 1-acyl-sn-glycerol 3-phosphate (lysophosphatidic acid or LPA). Third, the enzyme 1-acyl-sn-glycerol-3-phosphate acyltransferase converts LPA into phosphatidic acid (PA or 1,2-diacyl-sn-glycerol 3-phosphate) by esterifying an acyl-group to the sn-2 position of the glycerol backbone. PA is then transferred to the inner mitochondrial membrane to continue cardiolipin synthesis. Fourth, magnesium-dependent phosphatidate cytidylyltransferase catalyzes the conversion of PA into CDP-diacylglycerol. Fifth, CDP-diacylglycerol--glycerol-3-phosphate 3-phosphatidyltransferase synthesizes phosphatidylglycerophosphate (PGP). Sixth, phosphatidylglycerophosphatase and protein-tyrosine phosphatase dephosphorylates PGP to form phosphatidylglycerol (PG). Last, cardiolipin synthase catalyzes the synthesis of cardiolipin by transferring a phosphatidyl group from a second CDP-diacylglycerol to PG. It requires a divalent metal cation cofactor.

## Reactions among these elements
1. Dihydroxyacetone phosphate + NADH => Glycerol 3-phosphate + NAD; catalyst: Glycerol-3-phosphate dehydrogenase [NAD(+)], cytoplasmic (GPD1)
2. Octanoyl-CoA + Glycerol 3-phosphate => Coenzyme A + LysoPA(8:0/0:0); catalyst: Glycerol-3-phosphate acyltransferase (GPAM)
3. LysoPA(8:0/0:0) + Lauroyl-CoA => Coenzyme A + PA(8:0/12:0); catalyst: 1-Acyl-sn-glycerol-3-phosphate acyltransferase epsilon

## Proteins
Glycerol-3-phosphate dehydrogenase [NAD(+)], cytoplasmic (GPD1, P21695); 1-Acyl-sn-glycerol-3-phosphate acyltransferase epsilon (AGPAT5, Q9NUQ2); Phosphatidate cytidylyltransferase 2 (CDS2, O95674); CDP-diacylglycerol--glycerol-3-phosphate 3-phosphatidyltransferase, mitochondrial (PGS1, Q32NB8); Phosphatidylglycerophosphatase and protein-tyrosine phosphatase 1 (PTPMT1, Q8WUK0); Cardiolipin synthase (CRLS1, Q9UJA2); Glycerol-3-phosphate acyltransferase

## Genes in the diagram
GPAM

## Metabolites
CDP-DG(i-12:0/a-25:0); Coenzyme A; Cytidine monophosphate; Cytidine triphosphate; Dihydroxyacetone phosphate; Glycerol 3-phosphate; Hydrogen Ion; Lauroyl-CoA; LysoPA(8:0/0:0); NAD; NADH; Octanoyl-CoA; PA(8:0/12:0); PG(16:0/16:0); Phosphate; Pyrophosphate; Water

## References
PMID 16678169, PMID 21173190, PMID 22409430, PMID 16460752, PMID 24549054, PMID 7772607, PMID 14702039, PMID 17974005